Pyrimidine metabolism in an organism or community that the file does not name
Subsystem of bin24.mdl (vicru93/Community-scale-metabolic-modelling-in-AD), a genome-scale metabolic model of an organism or community that the file does not name. It holds 51 reactions and 42 genes.
The model file names no subsystems; reactions are grouped by the subsystem or pathway that their identifiers have in BiGG, VMH, KEGG or MetaCyc, so a group may be only a fragment of its pathway.

- ATP + 2'-Deoxy-5-hydroxymethylcytidine-5'-diphosphate -> ADP + 2'-Deoxy-5-hydroxymethylcytidine-5'-triphosphate in the cytosol. ATP:2'-deoxy-5-hydroxymethylcytidine-5'-diphosphate phosphotransferase (EC 2.7.4.6), encoded by Veillonellaceae_bacterium.CDS.1780 and Veillonellaceae_bacterium.CDS.326 and Veillonellaceae_bacterium.CDS.1780_mRNA and Veillonellaceae_bacterium.CDS.326_mRNA. KEGG R00139; MetaNetX MNXR106405.
- H2O + dCMP -> Phosphate + Deoxycytidine in the cytosol. 2'-Deoxycytidine 5'-monophosphate phosphohydrolase (EC 3.1.3.5, 3.1.3.-), encoded by Veillonellaceae_bacterium.CDS.2099_mRNA and Veillonellaceae_bacterium.CDS.2099. Rhea 29366, 29364; KEGG R01664; MetaNetX MNXR102033.
- H2O + H+ + Deoxycytidine -> NH3 + Deoxyuridine in the cytosol. Deoxycytidine aminohydrolase (EC 3.5.4.5, 3.5.4.14), encoded by Veillonellaceae_bacterium.CDS.2066_mRNA and Veillonellaceae_bacterium.CDS.2066. Rhea 13434, 13436; KEGG R02485; MetaNetX MNXR97207.
- Phosphate + Deoxyuridine <-> Uracil + deoxyribose-1-phosphate in the cytosol. deoxyuridine:orthophosphate 2-deoxy-D-ribosyltransferase (EC 2.4.2.1, 2.4.2.4, 2.4.2.23, 2.4.2.3), encoded by Veillonellaceae_bacterium.CDS.1970_mRNA and Veillonellaceae_bacterium.CDS.1970. Rhea 22827; KEGG R02484; MetaNetX MNXR138258, MNXR97818.
- Phosphate + Uridine <-> Uracil + Ribose 1-phosphate in the cytosol. Uridine:phosphate alpha-D-ribosyltransferase (EC 2.4.2.2, 2.4.2.3), encoded by Veillonellaceae_bacterium.CDS.1970_mRNA and Veillonellaceae_bacterium.CDS.1970. Rhea 24391; KEGG R01876; MetaNetX MNXR103377.
- Phosphate + Cytidine <-> Cytosine + Ribose 1-phosphate in the cytosol. Cytidine:orthophosphate alpha-D-ribosyltransferase (EC 2.4.2.2), encoded by Veillonellaceae_bacterium.CDS.1970_mRNA and Veillonellaceae_bacterium.CDS.1970. KEGG R02296; MetaNetX MNXR103376.
- H2O + H+ + Cytosine -> NH3 + Uracil in the cytosol. Cytosine aminohydrolase (EC 3.5.4.1), encoded by Veillonellaceae_bacterium.CDS.1506 and Veillonellaceae_bacterium.CDS.1506_mRNA. Rhea 20608, 20606; KEGG R00974; MetaNetX MNXR96927.
- Phosphate + Thymidine <-> Thymine + deoxyribose-1-phosphate in the cytosol. thymidine:phosphate deoxy-alpha-D-ribosyltransferase (EC 2.4.2.2, 2.4.2.4), encoded by Veillonellaceae_bacterium.CDS.1970_mRNA and Veillonellaceae_bacterium.CDS.1970. Rhea 16040; KEGG R01570; MetaNetX MNXR138868, MNXR104887.
- H2O + H+ + dCMP -> NH3 + dUMP in the cytosol. dCMP aminohydrolase (EC 3.5.4.12), encoded by Veillonellaceae_bacterium.CDS.1791. Rhea 22927, 22925; KEGG R01663; MetaNetX MNXR97185.
- H2O + dUMP -> Phosphate + Deoxyuridine in the cytosol. 2'-Deoxyuridine 5'-monophosphate phosphohydrolase (EC 3.1.3.5), encoded by Veillonellaceae_bacterium.CDS.2099_mRNA and Veillonellaceae_bacterium.CDS.2099. Rhea 29358; KEGG R02102; MetaNetX MNXR102028.
- NADPH + H+ + 5-10-Methylenetetrahydrofolate + dUMP <-> NADP + Tetrahydrofolate + dTMP in the cytosol. RXN-8850 (EC 2.1.1.148), encoded by Veillonellaceae_bacterium.CDS.685 and Veillonellaceae_bacterium.CDS.685_mRNA. KEGG R06613.
- H2O + dTMP -> Phosphate + Thymidine in the cytosol. Thymidylate 5'-phosphohydrolase (EC 3.1.3.35, 3.1.3.5), encoded by Veillonellaceae_bacterium.CDS.2099_mRNA and Veillonellaceae_bacterium.CDS.2099. Rhea 11083; KEGG R01569; MetaNetX MNXR102035.
- ATP + H+ + dTMP -> ADP + dTDP in the cytosol. ATP:dTMP phosphotransferase (EC 2.7.4.13, 2.7.4.12, 2.7.4.9), no gene assigned. Rhea 13518, 13520; KEGG R02094; MetaNetX MNXR97804.
- ATP + dTDP <-> ADP + TTP in the cytosol. ATP:dTDP phosphotransferase (EC 2.7.4.6), encoded by Veillonellaceae_bacterium.CDS.1780 and Veillonellaceae_bacterium.CDS.326 and Veillonellaceae_bacterium.CDS.1780_mRNA and Veillonellaceae_bacterium.CDS.326_mRNA. Rhea 27683, 27685; KEGG R02093; MetaNetX MNXR141917, MNXR101937.
- Uridine + TTP -> H+ + UMP + dTDP in the cytosol. dTTP:uridine 5'-phosphotransferase (EC 2.7.1.48), encoded by Veillonellaceae_bacterium.CDS.90 and Veillonellaceae_bacterium.CDS.951_mRNA and Veillonellaceae_bacterium.CDS.951 and Veillonellaceae_bacterium.CDS.90_mRNA. KEGG R02097; MetaNetX MNXR97811, MNXR141920.
- dATP + Uridine <-> H+ + UMP + dADP in the cytosol. dATP:uridine 5'-phosphotransferase (EC 2.7.1.48), encoded by Veillonellaceae_bacterium.CDS.90 and Veillonellaceae_bacterium.CDS.951_mRNA and Veillonellaceae_bacterium.CDS.951 and Veillonellaceae_bacterium.CDS.90_mRNA. KEGG R01549; MetaNetX MNXR97177.
- H2O + UMP -> Phosphate + Uridine in the cytosol. Uridine 5'-monophosphate phosphohydrolase (EC 3.1.3.5), encoded by Veillonellaceae_bacterium.CDS.2099_mRNA and Veillonellaceae_bacterium.CDS.2099. Rhea 29362; KEGG R00963; MetaNetX MNXR102032.
- UTP + Uridine -> UDP + H+ + UMP in the cytosol. UTP:uridine 5'-phosphotransferase (EC 2.7.1.48), encoded by Veillonellaceae_bacterium.CDS.90 and Veillonellaceae_bacterium.CDS.951_mRNA and Veillonellaceae_bacterium.CDS.951 and Veillonellaceae_bacterium.CDS.90_mRNA. KEGG R00967; MetaNetX MNXR105177.
- dGTP + Uridine <-> H+ + UMP + dGDP in the cytosol. dGTP:uridine 5'-phosphotransferase (EC 2.7.1.48), encoded by Veillonellaceae_bacterium.CDS.90 and Veillonellaceae_bacterium.CDS.951_mRNA and Veillonellaceae_bacterium.CDS.951 and Veillonellaceae_bacterium.CDS.90_mRNA. KEGG R01880; MetaNetX MNXR97351.
- ATP + H+ + UMP <-> ADP + UDP in the cytosol. ATP:UMP phosphotransferase (EC 2.7.4.14, 2.7.4.22, 2.7.4.4), encoded by Veillonellaceae_bacterium.CDS.1764 and Veillonellaceae_bacterium.CDS.504. Rhea 24403, 24401; KEGG R00158; MetaNetX MNXR105118.
- Uridine + dCTP <-> H+ + UMP + dCDP in the cytosol. dCTP:uridine 5'-phosphotransferase (EC 2.7.1.48), encoded by Veillonellaceae_bacterium.CDS.90 and Veillonellaceae_bacterium.CDS.951_mRNA and Veillonellaceae_bacterium.CDS.951 and Veillonellaceae_bacterium.CDS.90_mRNA. KEGG R02327; MetaNetX MNXR97206.
- Uridine + dUTP <-> H+ + UMP + dUDP in the cytosol. dUTP:uridine 5'-phosphotransferase (EC 2.7.1.48), encoded by Veillonellaceae_bacterium.CDS.90 and Veillonellaceae_bacterium.CDS.951_mRNA and Veillonellaceae_bacterium.CDS.951 and Veillonellaceae_bacterium.CDS.90_mRNA. KEGG R02332; MetaNetX MNXR97823.
- dUTP + Cytidine <-> CMP + H+ + dUDP in the cytosol. dUTP:cytidine 5'-phosphotransferase (EC 2.7.1.48), encoded by Veillonellaceae_bacterium.CDS.90 and Veillonellaceae_bacterium.CDS.951_mRNA and Veillonellaceae_bacterium.CDS.951 and Veillonellaceae_bacterium.CDS.90_mRNA. KEGG R02372; MetaNetX MNXR97821.
- ATP + dUDP <-> ADP + dUTP in the cytosol. ATP:dUDP phosphotransferase (EC 2.7.4.6), encoded by Veillonellaceae_bacterium.CDS.1780 and Veillonellaceae_bacterium.CDS.326 and Veillonellaceae_bacterium.CDS.1780_mRNA and Veillonellaceae_bacterium.CDS.326_mRNA. Rhea 28585, 28583; KEGG R02331; MetaNetX MNXR101938.
- H2O + dUTP -> PPi + 2 H+ + dUMP in the cytosol. dUTP nucleotidohydrolase (EC 3.6.1.23, 3.6.1.19), encoded by Veillonellaceae_bacterium.CDS.2160_mRNA and Veillonellaceae_bacterium.CDS.996_mRNA and Veillonellaceae_bacterium.CDS.996 and Veillonellaceae_bacterium.CDS.2160. Rhea 10249, 10251; KEGG R02100; MetaNetX MNXR97822.
- ATP + dCDP <-> ADP + dCTP in the cytosol. ATP:dCDP phosphotransferase (EC 2.7.4.6), encoded by Veillonellaceae_bacterium.CDS.1780 and Veillonellaceae_bacterium.CDS.326 and Veillonellaceae_bacterium.CDS.1780_mRNA and Veillonellaceae_bacterium.CDS.326_mRNA. Rhea 27681, 27679; KEGG R02326; MetaNetX MNXR101939.
- dCTP + Cytidine <-> CMP + H+ + dCDP in the cytosol. dCTP:cytidine 5'-phosphotransferase (EC 2.7.1.48), encoded by Veillonellaceae_bacterium.CDS.90 and Veillonellaceae_bacterium.CDS.951_mRNA and Veillonellaceae_bacterium.CDS.951 and Veillonellaceae_bacterium.CDS.90_mRNA. KEGG R02371; MetaNetX MNXR97200.
- dGTP + Cytidine <-> CMP + H+ + dGDP in the cytosol. dGTP:cytidine 5'-phosphotransferase (EC 2.7.1.48), encoded by Veillonellaceae_bacterium.CDS.90 and Veillonellaceae_bacterium.CDS.951_mRNA and Veillonellaceae_bacterium.CDS.951 and Veillonellaceae_bacterium.CDS.90_mRNA. KEGG R02091; MetaNetX MNXR97326.
- dATP + Cytidine <-> CMP + H+ + dADP in the cytosol. dATP:cytidine 5'-phosphotransferase (EC 2.7.1.48), encoded by Veillonellaceae_bacterium.CDS.90 and Veillonellaceae_bacterium.CDS.951_mRNA and Veillonellaceae_bacterium.CDS.951 and Veillonellaceae_bacterium.CDS.90_mRNA. KEGG R01548; MetaNetX MNXR97172.
- TTP + Cytidine -> CMP + H+ + dTDP in the cytosol. dTTP:cytidine 5'-phosphotransferase (EC 2.7.1.48), encoded by Veillonellaceae_bacterium.CDS.90 and Veillonellaceae_bacterium.CDS.951_mRNA and Veillonellaceae_bacterium.CDS.951 and Veillonellaceae_bacterium.CDS.90_mRNA. KEGG R02096; MetaNetX MNXR141919, MNXR97808.
- H2O + CMP -> Phosphate + Cytidine in the cytosol. Cytidine-5'-monophosphate phosphohydrolase (EC 3.1.3.91, 3.1.3.5), encoded by Veillonellaceae_bacterium.CDS.2099_mRNA and Veillonellaceae_bacterium.CDS.2099. Rhea 29370, 29368; KEGG R00511; MetaNetX MNXR102034.
- H2O + H+ + Cytidine -> NH3 + Uridine in the cytosol. Cytidine aminohydrolase (EC 3.5.4.5), encoded by Veillonellaceae_bacterium.CDS.2066_mRNA and Veillonellaceae_bacterium.CDS.2066. Rhea 16072, 16070; KEGG R01878; MetaNetX MNXR97039.
- H2O + H+ + 5-Methylcytosine -> NH3 + Thymine in the cytosol. 5-Methylcytosine aminohydrolase (EC 3.5.4.1), encoded by Veillonellaceae_bacterium.CDS.1506 and Veillonellaceae_bacterium.CDS.1506_mRNA. Rhea 30762; KEGG R01411; MetaNetX MNXR101425.
- H2O + UppppU -> UTP + H+ + UMP in the cytosol. P1,P4-bis(5'-uridyl)-tetraphosphate uridylohydrolase (EC 3.6.1.17), encoded by Veillonellaceae_bacterium.CDS.350 and Veillonellaceae_bacterium.CDS.350_mRNA. KEGG R00969; MetaNetX MNXR141855, MNXR106766.
- H2O + UTP -> PPi + 2 H+ + UMP in the cytosol. Uridine triphosphate pyrophosphohydrolase (EC 3.6.1.8, 3.6.1.19), encoded by Veillonellaceae_bacterium.CDS.13. Rhea 29398, 29396; KEGG R00662; MetaNetX MNXR102055.
- UTP + trdrd -> H2O + dUTP + trdox in the cytosol. 2'-Deoxyuridine 5'-triphosphate:oxydized-thioredoxin 2'-oxidoreductase (EC 1.17.4.2), encoded by Veillonellaceae_bacterium.CDS.2248_mRNA and Veillonellaceae_bacterium.CDS.2248. KEGG R02023; MetaNetX MNXR104079.
- NADPH + H+ + trdox <-> NADP + trdrd in the cytosol. NADPH:oxidized-thioredoxin oxidoreductase (EC 1.6.4.5, 1.8.1.9), encoded by Veillonellaceae_bacterium.CDS.944_mRNA and Veillonellaceae_bacterium.CDS.944. Rhea 20348; KEGG R02016; MetaNetX MNXR104766.
- CTP + trdrd -> H2O + dCTP + trdox in the cytosol. 2'-Deoxyuridine 5'-triphosphate:oxydized-thioredoxin 2'-oxidoreductase (EC 1.17.4.2), encoded by Veillonellaceae_bacterium.CDS.2248_mRNA and Veillonellaceae_bacterium.CDS.2248. KEGG R02022; MetaNetX MNXR104076.
- CDP + trdrd -> H2O + dCDP + trdox in the cytosol. 2'-Deoxycytidine diphosphate:oxidized-thioredoxin 2'-oxidoreductase (EC 1.17.4.1), encoded by Veillonellaceae_bacterium.CDS.1779 and Veillonellaceae_bacterium.CDS.1265 and Veillonellaceae_bacterium.CDS.1779_mRNA and Veillonellaceae_bacterium.CDS.1266 and Veillonellaceae_bacterium.CDS.1778 and Veillonellaceae_bacterium.CDS.1266_mRNA and Veillonellaceae_bacterium.CDS.1265_mRNA and Veillonellaceae_bacterium.CDS.1778_mRNA. Rhea 28040, 28041; KEGG R02024; MetaNetX MNXR104064.
- UDP + trdrd -> H2O + dUDP + trdox in the cytosol. 2'-Deoxyuridine 5'-diphosphate:oxidized-thioredoxin 2'-oxidoreductase (EC 1.17.4.1), encoded by Veillonellaceae_bacterium.CDS.1779 and Veillonellaceae_bacterium.CDS.1265 and Veillonellaceae_bacterium.CDS.1779_mRNA and Veillonellaceae_bacterium.CDS.1266 and Veillonellaceae_bacterium.CDS.1778 and Veillonellaceae_bacterium.CDS.1266_mRNA and Veillonellaceae_bacterium.CDS.1265_mRNA and Veillonellaceae_bacterium.CDS.1778_mRNA. Rhea 28029, 28028; KEGG R02018; MetaNetX MNXR104066.
- ATP + UDP <-> ADP + UTP in the cytosol. ATP:UDP phosphotransferase (EC 2.7.4.6), encoded by Veillonellaceae_bacterium.CDS.1780 and Veillonellaceae_bacterium.CDS.326 and Veillonellaceae_bacterium.CDS.1780_mRNA and Veillonellaceae_bacterium.CDS.326_mRNA. Rhea 25099, 25101; KEGG R00156; MetaNetX MNXR101935.
- ATP + NH3 + UTP -> ADP + Phosphate + CTP + 2 H+ in the cytosol. UTP:ammonia ligase(ADP-forming) (EC 6.3.4.2), no gene assigned. Rhea 16598, 16600; KEGG R00571; MetaNetX MNXR96944.
- ATP + CDP <-> ADP + CTP in the cytosol. ATP:CDP phosphotransferase (EC 2.7.4.6), encoded by Veillonellaceae_bacterium.CDS.1780 and Veillonellaceae_bacterium.CDS.326 and Veillonellaceae_bacterium.CDS.1780_mRNA and Veillonellaceae_bacterium.CDS.326_mRNA. Rhea 25238, 25240; KEGG R00570; MetaNetX MNXR101936.
- H2O + CTP -> PPi + CMP + 2 H+ in the cytosol. CTP diphosphohydrolase (diphosphate-forming) (EC 3.6.1.65, 3.6.1.-, 3.6.1.8), encoded by Veillonellaceae_bacterium.CDS.13. Rhea 27765, 27763; KEGG R00515; MetaNetX MNXR102053.
- H2O + 2 ATP + L-Glutamine + H2CO3 -> 2 ADP + Phosphate + L-Glutamate + 2 H+ + Carbamoylphosphate in the cytosol. hydrogen-carbonate:L-glutamine amido-ligase (ADP-forming, carbamate-phosphorylating) (EC 6.3.5.5), encoded by Veillonellaceae_bacterium.CDS.1897_mRNA and Veillonellaceae_bacterium.CDS.1897. Rhea 18636, 18634; KEGG R00575; MetaNetX MNXR96485.
- L-Aspartate + Carbamoylphosphate -> Phosphate + H+ + N-Carbamoyl-L-aspartate in the cytosol. Carbamoyl-phosphate:L-aspartate carbamoyltransferase (EC 2.1.3.2), no gene assigned. Rhea 20016; KEGG R01397; MetaNetX MNXR96080.
- N-Carbamoyl-L-aspartate + H+ -> S-Dihydroorotate + H2O in the cytosol. (S)-Dihydroorotate amidohydrolase (EC 3.5.2.3), no gene assigned. Rhea 24299; KEGG R01993; MetaNetX MNXR97428.
- NAD + S-Dihydroorotate -> NADH + H+ + Orotate in the cytosol. (S)-dihydroorotate:NAD+ oxidoreductase (EC 1.3.3.2, 1.3.1.14), no gene assigned. Rhea 13516; KEGG R01869; MetaNetX MNXR97424.
- Orotate + PRPP -> PPi + H+ + Orotidylic acid in the cytosol. Orotidine-5'-phosphate:diphosphate phospho-alpha-D-ribosyl-transferase (EC 2.4.2.10), no gene assigned. Rhea 10383; KEGG R01870; MetaNetX MNXR102231.
- Orotidylic acid + H+ -> CO2 + UMP in the cytosol. orotidine-5'-phosphate carboxy-lyase (UMP-forming) (EC 4.1.1.23), no gene assigned. Rhea 11599, 11597; KEGG R00965; MetaNetX MNXR102190.
- H2O + CMP -> ribose-5-phosphate + Cytosine in the cytosol. Cytidine-5'-monophosphate phosphoribohydrolase (EC 3.2.2.10), no gene assigned. Rhea 30078, 30076; KEGG R00510; MetaNetX MNXR106560.